AGORA2 Clostridium botulinum F str 230613: Glycerophospholipid metabolism (part 2 of 2)
Organism: Clostridium botulinum F str 230613
189 reactions and 31 genes.

reaction | equation | compartment | EC | gene rule | PMID
PSDAI17: anteisoheptadecanoyl-phosphatidylserine decarboxylase | proton + Phosphatidylserine (14-methyl-hexadecanoyl, anteiso-C17) → Carbon dioxide + Phosphatidylethanolamine (14-methyl-hexadecanoyl, anteiso-C17) | cytosol | 4.1.1.65 | g.3249.peg.995 | -
PAAI17P: anteisoheptadecanoyl-phosphatidic acid phosphatase | Water + 1,2-dianteisoheptadecanoyl-sn-glycerol 3-phosphate (14-methyl-hexadecanoyl, anteiso-C17) → 1,2-Dianteisoheptadecanoyl-sn-glycerol + hydrogenphosphate | cytosol | 3.1.3.4 | - | -
AIHDUDPMG: anteisoheptadecanoyl-UDP-glucosyltransferase (monoglucosyl) | 1,2-Dianteisoheptadecanoyl-sn-glycerol + UDPglucose ⇌ proton + Monoglucosyl-1,2 dianteisoheptadecanoylglycerol + UDP | cytosol | - | g.3249.peg.807 | -
AIHDUPDG: anteisoheptadecanoyl-UDP-glucosyltransferase (diglucosyl) | Monoglucosyl-1,2 dianteisoheptadecanoylglycerol + UDPglucose ⇌ Diglucosyl-1,2 dianteisoheptadecanoylglycerol + proton + UDP | cytosol | - | g.3249.peg.807 | -
IAHDGK: anteisoheptadecanoyl-Diacylglycerol kinase | 1,2-Dianteisoheptadecanoyl-sn-glycerol + ATP → ADP + proton + 1,2-dianteisoheptadecanoyl-sn-glycerol 3-phosphate (14-methyl-hexadecanoyl, anteiso-C17) | cytosol | 2.7.1.107 | g.3249.peg.2690 | -
G3PATI14: isotetradecanoyl-glycerol-3-phosphate O-acyltransferase | Glycerol 3-phosphate + proton + fa1coa,Iso-C14:0 CoA Isotetradecanoyl-CoA → 1-isotetradecanoyl-sn-glycerol 3-phosphate (12-methyl-tridecanoyl, iso-C14) + Coenzyme A | cytosol | 2.3.1.15 | g.3249.peg.1488 | -
ACOAAGPATI14: isotetradecanoyl-1-acylglycerol-3-phosphate O-acyltransferase | 1-isotetradecanoyl-sn-glycerol 3-phosphate (12-methyl-tridecanoyl, iso-C14) + fa1coa,Iso-C14:0 CoA Isotetradecanoyl-CoA → Coenzyme A + proton + 1,2-diisotetradecanoyl-sn-glycerol 3-phosphate (12-methyl-tridecanoyl, iso-C14) | cytosol | 2.3.1.51 | g.3249.peg.1137 or g.3249.peg.3035 | -
DASYNI14: isotetradecanoyl-phosphatidate cytidylyltransferase | CTP + proton + 1,2-diisotetradecanoyl-sn-glycerol 3-phosphate (12-methyl-tridecanoyl, iso-C14) → CDP-1,2-diisotetradecanoylglycerol (12-methyl-tridecanoyl, iso-C14) + Diphosphate | cytosol | 2.7.7.41 | g.3249.peg.1281 | -
PGSAI14: isotetradecanoyl-CDPdiacylglycerolsn-glycerol-3-phosphate 3-phosphatidyltransferase | CDP-1,2-diisotetradecanoylglycerol (12-methyl-tridecanoyl, iso-C14) + Glycerol 3-phosphate → CMP + proton + Phosphatidylglycerophosphate (12-methyltridecanoyl, iso-C14) | cytosol | 2.7.8.5 | g.3249.peg.1348 or g.3249.peg.341 | -
PGPPI14: isotetradecanoyl-Phosphatidylglycerophosphate phosphohydrolase | Water + Phosphatidylglycerophosphate (12-methyltridecanoyl, iso-C14) → Phosphatidylglycerol (12-methyltridecanoyl, iso-C14) + hydrogenphosphate | cytosol | 3.1.3.27 | g.3249.peg.3389 | -
PSSAI14: isotetradecanoyl-CDPdiacylglycerol-serine O-phosphatidyltransferase | CDP-1,2-diisotetradecanoylglycerol (12-methyl-tridecanoyl, iso-C14) + L-serine → CMP + proton + Phosphatidylserine (12-methyl-tridecanoyl, iso-C14) | cytosol | 2.7.8.8 | g.3249.peg.1982 | -
PSDI14: isotetradecanoyl-phosphatidylserine decarboxylase | proton + Phosphatidylserine (12-methyl-tridecanoyl, iso-C14) → Carbon dioxide + Phosphatidylethanolamine (12-methyl-tridecanoyl, iso-C14) | cytosol | 4.1.1.65 | g.3249.peg.995 | -
G3PATI15: isopentadecanoyl-glycerol-3-phosphate O-acyltransferase | Glycerol 3-phosphate + proton + fa3coa,Iso-C15:0 CoA Isopentadecanoyl-CoA → 1-isopentadecanoyl-sn-glycerol 3-phosphate (13-methyl-tetradecanoyl, iso-C15) + Coenzyme A | cytosol | 2.3.1.15 | g.3249.peg.1488 | -
ACOAAGPATI15: isopentadecanoyl-1-acylglycerol-3-phosphate O-acyltransferase | 1-isopentadecanoyl-sn-glycerol 3-phosphate (13-methyl-tetradecanoyl, iso-C15) + fa3coa,Iso-C15:0 CoA Isopentadecanoyl-CoA → Coenzyme A + proton + 1,2-diisopentadecanoyl-sn-glycerol 3-phosphate (13-methyl-tetradecanoyl, iso-C15) | cytosol | 2.3.1.51 | g.3249.peg.1137 or g.3249.peg.3035 | -
DASYNI15: isopentadecanoyl-phosphatidate cytidylyltransferase | CTP + proton + 1,2-diisopentadecanoyl-sn-glycerol 3-phosphate (13-methyl-tetradecanoyl, iso-C15) → CDP-1,2-diisopentadecanoylglycerol (13-methyl-tetradecanoyl, iso-C15) + Diphosphate | cytosol | 2.7.7.41 | g.3249.peg.1281 | -
PGSAI15: isopentadecanoyl-CDPdiacylglycerolsn-glycerol-3-phosphate 3-phosphatidyltransferase | CDP-1,2-diisopentadecanoylglycerol (13-methyl-tetradecanoyl, iso-C15) + Glycerol 3-phosphate → CMP + proton + Phosphatidylglycerophosphate (13-methyltetradecanoyl, iso-C15) | cytosol | 2.7.8.5 | g.3249.peg.1348 or g.3249.peg.341 | -
PGPPI15: isopentadecanoyl-Phosphatidylglycerophosphate phosphohydrolase | Water + Phosphatidylglycerophosphate (13-methyltetradecanoyl, iso-C15) → Phosphatidylglycerol (13-methyltetradecanoyl, iso-C15) + hydrogenphosphate | cytosol | 3.1.3.27 | g.3249.peg.3389 | -
PSSAI15: isopentadecanoyl-CDPdiacylglycerol-serine O-phosphatidyltransferase | CDP-1,2-diisopentadecanoylglycerol (13-methyl-tetradecanoyl, iso-C15) + L-serine → CMP + proton + Phosphatidylserine (13-methyl-tetradecanoyl, iso-C15) | cytosol | 2.7.8.8 | g.3249.peg.1982 | -
PSDI15: isopentadecanoyl-phosphatidylserine decarboxylase | proton + Phosphatidylserine (13-methyl-tetradecanoyl, iso-C15) → Carbon dioxide + Phosphatidylethanolamine (13-methyl-tetradecanoyl, iso-C15) | cytosol | 4.1.1.65 | g.3249.peg.995 | -
G3PATI16: isohexadecanoyl-glycerol-3-phosphate O-acyltransferase | Glycerol 3-phosphate + proton + fa6coa,Iso-C16:0 CoA Isohexadecanoyl-CoA → 1-isohexadecanoyl-sn-glycerol 3-phosphate (14-methyl-pentadecanoyl, iso-C16) + Coenzyme A | cytosol | 2.3.1.15 | g.3249.peg.1488 | -
ACOAAGPATI16: isohexadecanoyl-1-acylglycerol-3-phosphate O-acyltransferase | 1-isohexadecanoyl-sn-glycerol 3-phosphate (14-methyl-pentadecanoyl, iso-C16) + fa6coa,Iso-C16:0 CoA Isohexadecanoyl-CoA → Coenzyme A + proton + 1,2-diisohexadecanoyl-sn-glycerol 3-phosphate (14-methyl-pentadecanoyl, iso-C16) | cytosol | 2.3.1.51 | g.3249.peg.1137 or g.3249.peg.3035 | -
DASYNI16: isohexadecanoyl-phosphatidate cytidylyltransferase | CTP + proton + 1,2-diisohexadecanoyl-sn-glycerol 3-phosphate (14-methyl-pentadecanoyl, iso-C16) → CDP-1,2-diisohexadecanoylglycerol (14-methyl-pentadecanoyl, iso-C16) + Diphosphate | cytosol | 2.7.7.41 | g.3249.peg.1281 | -
PGSAI16: isohexadecanoyl-CDPdiacylglycerolsn-glycerol-3-phosphate 3-phosphatidyltransferase | CDP-1,2-diisohexadecanoylglycerol (14-methyl-pentadecanoyl, iso-C16) + Glycerol 3-phosphate → CMP + proton + Phosphatidylglycerophosphate (14-methylpentadecanoyl, iso-C16) | cytosol | 2.7.8.5 | g.3249.peg.341 or g.3249.peg.1348 | -
PGPPI16: isohexadecanoyl-Phosphatidylglycerophosphate phosphohydrolase | Water + Phosphatidylglycerophosphate (14-methylpentadecanoyl, iso-C16) → Phosphatidylglycerol (14-methylpentadecanoyl, iso-C16) + hydrogenphosphate | cytosol | 3.1.3.27 | g.3249.peg.3389 | -
PSSAI16: isohexadecanoyl-CDPdiacylglycerol-serine O-phosphatidyltransferase | CDP-1,2-diisohexadecanoylglycerol (14-methyl-pentadecanoyl, iso-C16) + L-serine → CMP + proton + Phosphatidylserine (14-methyl-pentadecanoyl, iso-C16) | cytosol | 2.7.8.8 | g.3249.peg.1982 | -
PSDI16: isohexadecanoyl-phosphatidylserine decarboxylase | proton + Phosphatidylserine (14-methyl-pentadecanoyl, iso-C16) → Carbon dioxide + Phosphatidylethanolamine (14-methyl-pentadecanoyl, iso-C16) | cytosol | 4.1.1.65 | g.3249.peg.995 | -
G3PATI17: isoheptadecanoyl-glycerol-3-phosphate O-acyltransferase | Glycerol 3-phosphate + fa11coa, Iso-C17:0 CoA Isoheptadecanoyl-CoA → 1-isoheptadecanoyl-sn-glycerol 3-phosphate (15-methyl-hexadecanoyl, iso-C17) + Coenzyme A | cytosol | 2.3.1.15 | g.3249.peg.1488 | -
ACOAAGPATI17: isoheptadecanoyl-1-acylglycerol-3-phosphate O-acyltransferase | 1-isoheptadecanoyl-sn-glycerol 3-phosphate (15-methyl-hexadecanoyl, iso-C17) + fa11coa, Iso-C17:0 CoA Isoheptadecanoyl-CoA → Coenzyme A + 1,2-diisoheptadecanoyl-sn-glycerol 3-phosphate (15-methyl-hexadecanoyl, iso-C17) | cytosol | 2.3.1.51 | g.3249.peg.3035 or g.3249.peg.1137 | -
DASYNI17: isoheptadecanoyl-phosphatidate cytidylyltransferase | CTP + proton + 1,2-diisoheptadecanoyl-sn-glycerol 3-phosphate (15-methyl-hexadecanoyl, iso-C17) → CDP-1,2-diisoheptadecanoylglycerol (15-methyl-hexadecanoyl, iso-C17) + Diphosphate | cytosol | 2.7.7.41 | g.3249.peg.1281 | -
PGSAI17: isoheptadecanoyl-CDPdiacylglycerolsn-glycerol-3-phosphate 3-phosphatidyltransferase | CDP-1,2-diisoheptadecanoylglycerol (15-methyl-hexadecanoyl, iso-C17) + Glycerol 3-phosphate → CMP + proton + Phosphatidylglycerophosphate (15-methyl-hexadecanoyl, iso-C17) | cytosol | 2.7.8.5 | g.3249.peg.1348 or g.3249.peg.341 | -
PGPPI17: isoheptadecanoyl-Phosphatidylglycerophosphate phosphohydrolase | Water + Phosphatidylglycerophosphate (15-methyl-hexadecanoyl, iso-C17) → Phosphatidylglycerol (15-methyl-hexadecanoyl, iso-C17) + hydrogenphosphate | cytosol | 3.1.3.27 | g.3249.peg.3389 | -
PSSAI17: isoheptadecanoyl-CDPdiacylglycerol-serine O-phosphatidyltransferase | CDP-1,2-diisoheptadecanoylglycerol (15-methyl-hexadecanoyl, iso-C17) + L-serine → CMP + proton + Phosphatidylserine (15-methyl-hexadecanoyl, iso-C17) | cytosol | 2.7.8.8 | g.3249.peg.1982 | -
PSDI17: isoheptadecanoyl-phosphatidylserine decarboxylase | proton + Phosphatidylserine (15-methyl-hexadecanoyl, iso-C17) → Carbon dioxide + Phosphatidylethanolamine (15-methyl-hexadecanoyl, iso-C17) | cytosol | 4.1.1.65 | g.3249.peg.995 | -
PAI17P: isoheptadecanoyl-phosphatidic acid phosphatase | Water + 1,2-diisoheptadecanoyl-sn-glycerol 3-phosphate (15-methyl-hexadecanoyl, iso-C17) → 1,2-Diisoheptadecanoyl-sn-glycerol + hydrogenphosphate | cytosol | 3.1.3.4 | - | -
IHDGK: isoheptadecanoyl-Diacylglycerol kinase | 1,2-Diisoheptadecanoyl-sn-glycerol + ATP → ADP + proton + 1,2-diisoheptadecanoyl-sn-glycerol 3-phosphate (15-methyl-hexadecanoyl, iso-C17) | cytosol | 2.7.1.107 | g.3249.peg.2690 | -
G3PCT: glycerol-3-phosphate cytidylyltransferase | CTP + Glycerol 3-phosphate + proton → CDPglycerol + Diphosphate | cytosol | 2.7.7.39 | - | -
G3PD2: glycerol-3-phosphate dehydrogenase (NADP) | Glycerol 3-phosphate + Nicotinamide adenine dinucleotide phosphate → Dihydroxyacetone phosphate + proton + Nicotinamide adenine dinucleotide phosphate - reduced | cytosol | 1.1.1.94 | ((g.3249.peg.1734 or g.3249.peg.1608)) or ((g.3249.peg.1734 or g.3249.peg.1608)) | -
G3PD8: glycerol 3 phosphate dehydrogenase FAD | Flavin adenine dinucleotide oxidized + Glycerol 3-phosphate → Dihydroxyacetone phosphate + Flavin adenine dinucleotide reduced | cytosol | 1.1.5.3 | g.3249.peg.1167 or g.3249.peg.308 or g.3249.peg.427 | -
PSSA140: Phosphatidylserine syntase (n-C14:0) | CDP-1,2-ditetradecanoylglycerol + L-serine → CMP + proton + phosphatidylserine (ditetradecanoyl, n-C14:0) | cytosol | 2.7.8.8 | g.3249.peg.1982 | -
PSD140: Phosphatidylserine decarboxylase (n-C14:0) | proton + phosphatidylserine (ditetradecanoyl, n-C14:0) → Carbon dioxide + phosphatidylethanolamine (ditetradecanoyl, n-C14:0) | cytosol | 4.1.1.65 | g.3249.peg.995 | -
AIPDUDPMG: anteisopentadecanoyl-UDP-glucosyltransferase (monoglucosyl) | 1,2-Dianteisopentadecanoyl-sn-glycerol + UDPglucose ⇌ proton + Monoglucosyl-1,2 dianteisopentadecanoylglycerol + UDP | cytosol | - | g.3249.peg.807 | -
AIPDUDPG: anteisopentadecanoyl-UDP-glucosyltransferase (diglucosyl) | Monoglucosyl-1,2 dianteisopentadecanoylglycerol + UDPglucose ⇌ Diglucosyl-1,2 dianteisopentadecanoylglycerol + proton + UDP | cytosol | - | g.3249.peg.807 | -
APAT: apolipoprotein N acyl transferase | Acetyl-CoA + Water + 2,3,4,5-Tetrahydrodipicolinate ⇌ N Acetyl L 2 amino 6 oxopimelate + Coenzyme A | cytosol | 2.3.1.- | 758678.3.3338.peg or 758678.3.3339.peg | -
DAGK120: diacylglycerol kinase (n-C12:0) | 1,2-Diacyl-sn-glycerol (didodecanoyl, n-C12:0) + ATP → ADP + proton + 1,2-didodecanoyl-sn-glycerol 3-phosphate | cytosol | 2.7.1.107 | g.3249.peg.2690 | -
DAGK140: diacylglycerol kinase (n-C14:0) | 1,2-Diacyl-sn-glycerol (ditetradecanoyl, n-C14:0) + ATP → ADP + proton + 1,2-ditetradecanoyl-sn-glycerol 3-phosphate | cytosol | 2.7.1.107 | g.3249.peg.2690 | -
DAGK141: diacylglycerol kinase (n-C14:1) | 1,2-Diacyl-sn-glycerol (ditetradec-7-enoyl, n-C14:1) + ATP → ADP + proton + 1,2-ditetradec-7-enoyl-sn-glycerol 3-phosphate | cytosol | 2.7.1.107 | g.3249.peg.2690 | -
DAGK160: diacylglycerol kinase (n-C16:0) | 1,2-Diacyl-sn-glycerol (dihexadecanoyl, n-C16:0) + ATP → ADP + proton + 1,2-dihexadecanoyl-sn-glycerol 3-phosphate | cytosol | 2.7.1.107 | g.3249.peg.2690 | -
DAGK161: diacylglycerol kinase (n-C16:1) | 1,2-Diacyl-sn-glycerol (dihexadec-9-enoyl, n-C16:1) + ATP → ADP + proton + 1,2-dihexadec-9-enoyl-sn-glycerol 3-phosphate | cytosol | 2.7.1.107 | g.3249.peg.2690 | -
DAGK181: diacylglycerol kinase (n-C18:1) | 1,2-Diacyl-sn-glycerol (dioctadec-11-enoyl, n-C18:1) + ATP → ADP + proton + 1,2-dioctadec-11-enoyl-sn-glycerol 3-phosphate | cytosol | 2.7.1.107 | g.3249.peg.2690 | -
GPDDA1: Glycerophosphodiester Phosphodiesterase (Glycerophosphocholine) | sn-Glycero-3-phosphocholine + Water → Choline + Glycerol 3-phosphate + proton | cytosol | 3.1.4.2, 3.1.4.46 | g.3249.peg.2905 or g.3249.peg.183 or g.3249.peg.2233 | -
IAPDGK: anteisopentadecanoyl-Diacylglycerol kinase | 1,2-Dianteisopentadecanoyl-sn-glycerol + ATP → ADP + proton + 1,2-dianteisopentadecanoyl-sn-glycerol 3-phosphate (12-methyl-tetradecanoyl, anteiso-C15) | cytosol | 2.7.1.107 | g.3249.peg.2690 | -
IHXDGK: isohexadecanoyl-Diacylglycerol kinase | 1,2-Diisohexadecanoyl-sn-glycerol + ATP → ADP + proton + 1,2-diisohexadecanoyl-sn-glycerol 3-phosphate (14-methyl-pentadecanoyl, iso-C16) | cytosol | 2.7.1.107 | g.3249.peg.2690 | -
IPDGK: isopentadecanoyl-Diacylglycerol kinase | 1,2-Diisopentadecanoyl-sn-glycerol + ATP → ADP + proton + 1,2-diisopentadecanoyl-sn-glycerol 3-phosphate (13-methyl-tetradecanoyl, iso-C15) | cytosol | 2.7.1.107 | g.3249.peg.2690 | -
ITDGK: isotetradecanoyl-Diacylglycerol kinase | 1,2-Diisotetradecanoyl-sn-glycerol + ATP → ADP + proton + 1,2-diisotetradecanoyl-sn-glycerol 3-phosphate (12-methyl-tridecanoyl, iso-C14) | cytosol | 2.7.1.107 | g.3249.peg.2690 | -
LPLIPAL1E120: Lysophospholipase L1 (2-acylglycerophosphoethanolamine, n-C12:0) | 1-Acyl-sn-glycero-3-phosphoethanolamine (n-C12:0) + Water → laurate + sn-Glycero-3-phosphoethanolamine + proton | cytosol | 3.1.1.5 | g.3249.peg.3789 | -
GPDDA2: Glycerophosphodiester phosphodiesterase (Glycerophosphoethanolamine) | sn-Glycero-3-phosphoethanolamine + Water → Ethanolamine + Glycerol 3-phosphate + proton | cytosol | 3.1.4.46 | g.3249.peg.183 or g.3249.peg.2233 or g.3249.peg.2905 | -
LPLIPAL1E140: Lysophospholipase L1 (2-acylglycerophosphoethanolamine, n-C14:0) | 1-Acyl-sn-glycero-3-phosphoethanolamine (n-C14:0) + Water → sn-Glycero-3-phosphoethanolamine + proton + tetradecanoate (n-C14:0) | cytosol | 3.1.1.5 | g.3249.peg.3789 | -
LPLIPAL1E141: Lysophospholipase L1 (2-acylglycerophosphoethanolamine, n-C14:1) | 1-Acyl-sn-glycero-3-phosphoethanolamine (n-C14:1) + Water → sn-Glycero-3-phosphoethanolamine + proton + tetradecenoate (n-C14:1) | cytosol | 3.1.1.5 | g.3249.peg.3789 | -
LPLIPAL1E160: Lysophospholipase L1 (2-acylglycerophosphoethanolamine, n-C16:0) | 1-Acyl-sn-glycero-3-phosphoethanolamine (n-C16:0) + Water → sn-Glycero-3-phosphoethanolamine + proton + Hexadecanoate (n-C16:0) | cytosol | 3.1.1.5 | g.3249.peg.3789 | -
LPLIPAL1E161: Lysophospholipase L1 (2-acylglycerophosphoethanolamine, n-C16:1) | 1-Acyl-sn-glycero-3-phosphoethanolamine (n-C16:1) + Water → sn-Glycero-3-phosphoethanolamine + proton + Hexadecenoate (n-C16:1) | cytosol | 3.1.1.5 | g.3249.peg.3789 | -
LPLIPAL1E180: Lysophospholipase L1 (2-acylglycerophosphoethanolamine, n-C18:0) | 1-Acyl-sn-glycero-3-phosphoethanolamine (n-C18:0) + Water → sn-Glycero-3-phosphoethanolamine + proton + octadecanoate (n-C18:0) | cytosol | 3.1.1.5 | g.3249.peg.3789 | -
LPLIPAL1E181: Lysophospholipase L1 (2-acylglycerophosphoethanolamine, n-C18:1) | 1-Acyl-sn-glycero-3-phosphoethanolamine (n-C18:1) + Water → sn-Glycero-3-phosphoethanolamine + proton + octadecenoate (n-C18:1) | cytosol | 3.1.1.5 | g.3249.peg.3789 | -
LPLIPAL1G120: Lysophospholipase L1 (2-acylglycerophosphoglycerol, n-C12:0) | 1-Acyl-sn-glycero-3-phosphoglycerol (n-C12:0) + Water → laurate + Glycerophosphoglycerol + proton | cytosol | 3.1.1.5 | g.3249.peg.3789 | -
GPDDA4: Glycerophosphodiester phosphodiesterase (Glycerophosphoglycerol) | Glycerophosphoglycerol + Water → Glycerol 3-phosphate + Glycerol + proton | cytosol | 3.1.4.46 | g.3249.peg.2233 or g.3249.peg.183 or g.3249.peg.2905 | -
LPLIPAL1G140: Lysophospholipase L1 (2-acylglycerophosphoglycerol, n-C14:0) | 1-Acyl-sn-glycero-3-phosphoglycerol (n-C14:0) + Water → Glycerophosphoglycerol + proton + tetradecanoate (n-C14:0) | cytosol | 3.1.1.5 | g.3249.peg.3789 | -
LPLIPAL1G141: Lysophospholipase L1 (2-acylglycerophosphoglycerol, n-C14:1) | 1-Acyl-sn-glycero-3-phosphoglycerol (n-C14:1) + Water → Glycerophosphoglycerol + proton + tetradecenoate (n-C14:1) | cytosol | 3.1.1.5 | g.3249.peg.3789 | -
LPLIPAL1G160: Lysophospholipase L1 (2-acylglycerophosphoglycerol, n-C16:0) | 1-Acyl-sn-glycero-3-phosphoglycerol (n-C16:0) + Water → Glycerophosphoglycerol + proton + Hexadecanoate (n-C16:0) | cytosol | 3.1.1.5 | g.3249.peg.3789 | -
LPLIPAL1G161: Lysophospholipase L1 (2-acylglycerophosphoglycerol, n-C16:1) | 1-Acyl-sn-glycero-3-phosphoglycerol (n-C16:1) + Water → Glycerophosphoglycerol + proton + Hexadecenoate (n-C16:1) | cytosol | 3.1.1.5 | g.3249.peg.3789 | -
LPLIPAL1G180: Lysophospholipase L1 (2-acylglycerophosphoglycerol, n-C18:0) | 1-Acyl-sn-glycero-3-phosphoglycerol (n-C18:0) + Water → Glycerophosphoglycerol + proton + octadecanoate (n-C18:0) | cytosol | 3.1.1.5 | g.3249.peg.3789 | -
LPLIPAL1G181: Lysophospholipase L1 (2-acylglycerophosphoglycerol, n-C18:1) | 1-Acyl-sn-glycero-3-phosphoglycerol (n-C18:1) + Water → Glycerophosphoglycerol + proton + octadecenoate (n-C18:1) | cytosol | 3.1.1.5 | g.3249.peg.3789 | -
LPLIPAL2A120: Lysophospholipase L2 (2-acylglycerophosphotidate, n-C12:0) | 2-dodecanoyl-sn-glycerol 3-phosphate + Water → laurate + Glycerol 3-phosphate + 2 proton | cytosol | 3.1.1.5 | g.3249.peg.3789 | -
LPLIPAL2A140: Lysophospholipase L2 (2-acylglycerophosphotidate, n-C14:0) | 2-tetradecanoyl-sn-glycerol 3-phosphate + Water → Glycerol 3-phosphate + 2 proton + tetradecanoate (n-C14:0) | cytosol | 3.1.1.5 | g.3249.peg.3789 | -
LPLIPAL2A141: Lysophospholipase L2 (2-acylglycerophosphotidate, n-C14:1) | 2-tetradec-7-enoyl-sn-glycerol 3-phosphate + Water → Glycerol 3-phosphate + 2 proton + tetradecenoate (n-C14:1) | cytosol | 3.1.1.5 | g.3249.peg.3789 | -
LPLIPAL2A160: Lysophospholipase L2 (2-acylglycerophosphotidate, n-C16:0) | 2-hexadecanoyl-sn-glycerol 3-phosphate + Water → Glycerol 3-phosphate + 2 proton + Hexadecanoate (n-C16:0) | cytosol | 3.1.1.5 | g.3249.peg.3789 | -
LPLIPAL2A161: Lysophospholipase L2 (2-acylglycerophosphotidate, n-C16:1) | 2-hexadec-9-enoyl-sn-glycerol 3-phosphate + Water → Glycerol 3-phosphate + 2 proton + Hexadecenoate (n-C16:1) | cytosol | 3.1.1.5 | g.3249.peg.3789 | -
LPLIPAL2A180: Lysophospholipase L2 (2-acylglycerophosphotidate, n-C18:0) | 2-octadecanoyl-sn-glycerol 3-phosphate + Water → Glycerol 3-phosphate + 2 proton + octadecanoate (n-C18:0) | cytosol | 3.1.1.5 | g.3249.peg.3789 | -
LPLIPAL2A181: Lysophospholipase L2 (2-acylglycerophosphotidate, n-C18:1) | 2-octadec-11-enoyl-sn-glycerol 3-phosphate + Water → Glycerol 3-phosphate + 2 proton + octadecenoate (n-C18:1) | cytosol | 3.1.1.5 | g.3249.peg.3789 | -
LPLIPAL2E120: Lysophospholipase L2 (2-acylglycerophosphoethanolamine, n-C12:0) | 2-Acyl-sn-glycero-3-phosphoethanolamine (n-C12:0) + Water → laurate + sn-Glycero-3-phosphoethanolamine + proton | cytosol | 3.1.1.5 | g.3249.peg.3789 | -
LPLIPAL2E140: Lysophospholipase L2 (2-acylglycerophosphoethanolamine, n-C14:0) | 2-Acyl-sn-glycero-3-phosphoethanolamine (n-C14:0) + Water → sn-Glycero-3-phosphoethanolamine + proton + tetradecanoate (n-C14:0) | cytosol | 3.1.1.5 | g.3249.peg.3789 | -
LPLIPAL2E141: Lysophospholipase L2 (2-acylglycerophosphoethanolamine, n-C14:1) | 2-Acyl-sn-glycero-3-phosphoethanolamine (n-C14:1) + Water → sn-Glycero-3-phosphoethanolamine + proton + tetradecenoate (n-C14:1) | cytosol | 3.1.1.5 | g.3249.peg.3789 | -
LPLIPAL2E160: Lysophospholipase L2 (2-acylglycerophosphoethanolamine, n-C16:0) | 2-Acyl-sn-glycero-3-phosphoethanolamine (n-C16:0) + Water → sn-Glycero-3-phosphoethanolamine + proton + Hexadecanoate (n-C16:0) | cytosol | 3.1.1.5 | g.3249.peg.3789 | -
LPLIPAL2E161: Lysophospholipase L2 (2-acylglycerophosphoethanolamine, n-C16:1) | 2-Acyl-sn-glycero-3-phosphoethanolamine (n-C16:1) + Water → sn-Glycero-3-phosphoethanolamine + proton + Hexadecenoate (n-C16:1) | cytosol | 3.1.1.5 | g.3249.peg.3789 | -
LPLIPAL2E180: Lysophospholipase L2 (2-acylglycerophosphoethanolamine, n-C18:0) | 2-Acyl-sn-glycero-3-phosphoethanolamine (n-C18:0) + Water → sn-Glycero-3-phosphoethanolamine + proton + octadecanoate (n-C18:0) | cytosol | 3.1.1.5 | g.3249.peg.3789 | -
LPLIPAL2E181: Lysophospholipase L2 (2-acylglycerophosphoethanolamine, n-C18:1) | 2-Acyl-sn-glycero-3-phosphoethanolamine (n-C18:1) + Water → sn-Glycero-3-phosphoethanolamine + proton + octadecenoate (n-C18:1) | cytosol | 3.1.1.5 | g.3249.peg.3789 | -
LPLIPAL2G120: Lysophospholipase L2 (2-acylglycerophosphoglycerol, n-C12:0) | 2-Acyl-sn-glycero-3-phosphoglycerol (n-C12:0) + Water → laurate + Glycerophosphoglycerol + proton | cytosol | 3.1.1.5 | g.3249.peg.3789 | -
LPLIPAL2G140: Lysophospholipase L2 (2-acylglycerophosphoglycerol, n-C14:0) | 2-Acyl-sn-glycero-3-phosphoglycerol (n-C14:0) + Water → Glycerophosphoglycerol + proton + tetradecanoate (n-C14:0) | cytosol | 3.1.1.5 | g.3249.peg.3789 | -
LPLIPAL2G141: Lysophospholipase L2 (2-acylglycerophosphoglycerol, n-C14:1) | 2-Acyl-sn-glycero-3-phosphoglycerol (n-C14:1) + Water → Glycerophosphoglycerol + proton + tetradecenoate (n-C14:1) | cytosol | 3.1.1.5 | g.3249.peg.3789 | -
LPLIPAL2G160: Lysophospholipase L2 (2-acylglycerophosphoglycerol, n-C16:0) | 2-Acyl-sn-glycero-3-phosphoglycerol (n-C16:0) + Water → Glycerophosphoglycerol + proton + Hexadecanoate (n-C16:0) | cytosol | 3.1.1.5 | g.3249.peg.3789 | -
LPLIPAL2G161: Lysophospholipase L2 (2-acylglycerophosphoglycerol, n-C16:1) | 2-Acyl-sn-glycero-3-phosphoglycerol (n-C16:1) + Water → Glycerophosphoglycerol + proton + Hexadecenoate (n-C16:1) | cytosol | 3.1.1.5 | g.3249.peg.3789 | -
LPLIPAL2G180: Lysophospholipase L2 (2-acylglycerophosphoglycerol, n-C18:0) | 2-Acyl-sn-glycero-3-phosphoglycerol (n-C18:0) + Water → Glycerophosphoglycerol + proton + octadecanoate (n-C18:0) | cytosol | 3.1.1.5 | g.3249.peg.3789 | -
LPLIPAL2G181: Lysophospholipase L2 (2-acylglycerophosphoglycerol, n-C18:1) | 2-Acyl-sn-glycero-3-phosphoglycerol (n-C18:1) + Water → Glycerophosphoglycerol + proton + octadecenoate (n-C18:1) | cytosol | 3.1.1.5 | g.3249.peg.3789 | -
PETHCT: Phosphoethanolamine Cytidyltransferase | CTP + O-phosphonatoethanaminium(1-) + proton → CDP-ethanolamine(1-) + Diphosphate | cytosol | 2.7.7.14 | g.3249.peg.2461 or g.3249.peg.2589 | -